Fluorobenzoate degradation in Cupriavidus gilardii
Subsystem of 82541.19 (emmamglass/ProbioticsAndWomensHealth), a genome-scale metabolic model of Cupriavidus gilardii. It holds 3 reactions and 7 genes.
The model file names no subsystems; reactions are grouped by the subsystem or pathway that their identifiers have in BiGG, VMH, KEGG or MetaCyc, so a group may be only a fragment of its pathway.
The model names genes by KEGG entries, such as llu:AKJ09_01258. These are probably homologs, not this organism's own genes.

- 5-Fluoromuconolactone + H2O ⇌ F- + 2 H+ + Maleylacetate in the cytosol. 5-fluoromuconolactone lactonohydrolase (EC 3.1.1.45), encoded by llu:AKJ09_01258 or rta:Rta_03090 or nio:NITINOP_1987 or cgd:CR3_4462 or salg:BS332_03235 or cgd:CR3_1970.
- 4-Fluoromuconolactone + H2O ⇌ 2 H+ + F- + Maleylacetate in the cytosol. 4-fluoromuconolactone lactonohydrolase (EC 3.1.1.45), encoded by llu:AKJ09_01258 or rta:Rta_03090 or nio:NITINOP_1987 or cgd:CR3_4462 or salg:BS332_03235 or cgd:CR3_1970.
- 4-Fluoromuconolactone → 3-Fluoro-cis,cis-muconate + H+ in the cytosol. 4-fluoromuconolactone lyase (decyclizing) (EC 5.5.1.1), encoded by cgd:CR3_3275.

Genes: llu:AKJ09_01258, rta:Rta_03090, nio:NITINOP_1987, cgd:CR3_4462, salg:BS332_03235, cgd:CR3_1970, cgd:CR3_3275